Pyrimidine metabolism in Clostridium perfringens ATCC 13124
Subsystem of KBase model GCF_000013285.1, a genome-scale metabolic model of Clostridium perfringens ATCC 13124. It holds 60 reactions and 40 genes.
The model file names no subsystems; reactions are grouped by the subsystem or pathway that their identifiers have in BiGG, VMH, KEGG or MetaCyc, so a group may be only a fragment of its pathway.

- ATP + CMP + H+ <=> ADP + CDP in the cytosol. ATP:CMP phosphotransferase (EC 2.7.4.14, 2.7.4.25), encoded by CPF_RS06545. KEGG R00512.
- CDP + trdrd => H2O + dCDP + trdox in the cytosol. 2'-Deoxycytidine diphosphate:oxidized-thioredoxin 2'-oxidoreductase (EC 1.17.4.1), encoded by CPF_RS13030 or CPF_RS13035. KEGG R02024.
- ATP + dCDP <=> ADP + dCTP in the cytosol. ATP:dCDP phosphotransferase (EC 2.7.4.6), encoded by CPF_RS10845. KEGG R02326.
- dCTP + Cytidine <=> CMP + H+ + dCDP in the cytosol. dCTP:cytidine 5'-phosphotransferase (EC 2.7.1.48), encoded by CPF_RS09840. KEGG R02371.
- ATP + H+ + dCMP <=> ADP + dCDP in the cytosol. ATP:dCMP phosphotransferase (EC 2.7.4.14, 2.7.4.25), encoded by CPF_RS06545. KEGG R01665.
- Uridine + dCTP <=> H+ + UMP + dCDP in the cytosol. dCTP:uridine 5'-phosphotransferase (EC 2.7.1.48), encoded by CPF_RS09840. KEGG R02327.
- dATP + Uridine <=> H+ + UMP + dADP in the cytosol. dATP:uridine 5'-phosphotransferase (EC 2.7.1.48), encoded by CPF_RS09840. KEGG R01549.
- Uridine + TTP <=> H+ + UMP + dTDP in the cytosol. dTTP:uridine 5'-phosphotransferase (EC 2.7.1.48), encoded by CPF_RS09840. KEGG R02097.
- H2O + UMP => Phosphate + Uridine in the cytosol. Uridine 5'-monophosphate phosphohydrolase (EC 3.1.3.5), encoded by CPF_RS10740 and CPF_RS10745. KEGG R00963.
- UTP + Uridine <=> UDP + H+ + UMP in the cytosol. UTP:uridine 5'-phosphotransferase (EC 2.7.1.48), encoded by CPF_RS09840. KEGG R00967.
- dGTP + Uridine <=> H+ + UMP + dGDP in the cytosol. dGTP:uridine 5'-phosphotransferase (EC 2.7.1.48), encoded by CPF_RS09840. KEGG R01880.
- GTP + Uridine <=> GDP + H+ + UMP in the cytosol. GTP:uridine 5'-phosphotransferase (EC 2.7.1.48), encoded by CPF_RS09840 or CPF_RS07560. KEGG R00968.
- ATP + Uridine <=> ADP + H+ + UMP in the cytosol. ATP:uridine 5'-phosphotransferase (EC 2.7.1.48), encoded by CPF_RS09840 or CPF_RS07560. KEGG R00964.
- Uridine + dUTP <=> H+ + UMP + dUDP in the cytosol. dUTP:uridine 5'-phosphotransferase (EC 2.7.1.48), encoded by CPF_RS09840. KEGG R02332.
- ITP + Uridine <=> H+ + IDP + UMP in the cytosol. ITP:uridine 5'-phosphotransferase (EC 2.7.1.48), encoded by CPF_RS09840 or CPF_RS07560. KEGG R00970.
- ITP + Cytidine <=> CMP + H+ + IDP in the cytosol. ITP:cytidine 5'-phosphotransferase (EC 2.7.1.48), encoded by CPF_RS06545. KEGG R00962.
- ATP + H+ + UMP => ADP + UDP in the cytosol. ATP:UMP phosphotransferase (EC 2.7.4.14, 2.7.4.22, 2.7.4.4), no gene assigned. KEGG R00158.
- dUTP + Cytidine <=> CMP + H+ + dUDP in the cytosol. dUTP:cytidine 5'-phosphotransferase (EC 2.7.1.48), encoded by CPF_RS09840. KEGG R02372.
- ATP + dUDP <=> ADP + dUTP in the cytosol. ATP:dUDP phosphotransferase (EC 2.7.4.6), encoded by CPF_RS10845. KEGG R02331.
- H2O + dUTP => PPi + 2 H+ + dUMP in the cytosol. dUTP nucleotidohydrolase (EC 3.6.1.19, 3.6.1.23), encoded by CPF_RS03335 and CPF_RS08360. KEGG R02100.
- ATP + Deoxyuridine <=> ADP + H+ + dUMP in the cytosol. ATP:deoxyuridine 5'-phosphotransferase (EC 2.7.1.21), encoded by CPF_RS12035. KEGG R02099.
- H2O + dUMP => Phosphate + Deoxyuridine in the cytosol. 2'-Deoxyuridine 5'-monophosphate phosphohydrolase (EC 3.1.3.5), encoded by CPF_RS10740 and CPF_RS10745. KEGG R02102.
- Phosphate + Deoxyuridine <=> Uracil + deoxyribose-1-phosphate in the cytosol. deoxyuridine:orthophosphate 2-deoxy-D-ribosyltransferase (EC 2.4.2.1, 2.4.2.23, 2.4.2.3), encoded by (CPF_RS01940 and CPF_RS08025 and CPF_RS13780) or CPF_RS10025. KEGG R02484.
- Uracil + ribose-5-phosphate => H2O + Pseudouridine 5'-phosphate in the cytosol. uracil hydro-lyase (adding D-ribose 5-phosphate;pseudouridine-5'-phosphate-forming) (EC 3.2.-.-, 4.2.1.70), encoded by (CPF_RS09410 and CPF_RS06090 and CPF_RS13080) or (CPF_RS06525 and CPF_RS06895 and CPF_RS10235 and CPF_RS12430). KEGG R01055.
- Uracil + PRPP => PPi + H+ + UMP in the cytosol. UMP:diphosphate phospho-alpha-D-ribosyltransferase (EC 2.4.2.9), encoded by CPF_RS12005 and CPF_RS10230. KEGG R00966.
- Phosphate + Uridine <=> Uracil + Ribose 1-phosphate in the cytosol. Uridine:phosphate alpha-D-ribosyltransferase (EC 2.4.2.2, 2.4.2.3), encoded by CPF_RS10025 or CPF_RS01890. KEGG R01876.
- Phosphate + Cytidine <=> Cytosine + Ribose 1-phosphate in the cytosol. Cytidine:orthophosphate alpha-D-ribosyltransferase (EC 2.4.2.2), encoded by CPF_RS10025. KEGG R02296.
- H2O + H+ + Cytosine => NH3 + Uracil in the cytosol. Cytosine aminohydrolase (EC 3.5.4.1), encoded by CPF_RS03725. KEGG R00974.
- 5-10-Methylenetetrahydrofolate + dUMP => dTMP + Dihydrofolate in the cytosol. 5,10-Methylenetetrahydrofolate:dUMP C-methyltransferase (EC 2.1.1.45), no gene assigned. KEGG R02101.
- H2O + dTMP => Phosphate + Thymidine in the cytosol. Thymidylate 5'-phosphohydrolase (EC 3.1.3.35, 3.1.3.5), encoded by CPF_RS10740 and CPF_RS10745. KEGG R01569.
- ATP + Thymidine <=> ADP + H+ + dTMP in the cytosol. ATP:thymidine 5'-phosphotransferase (EC 2.7.1.21), encoded by CPF_RS12035. KEGG R01567.
- ATP + H+ + dTMP => ADP + dTDP in the cytosol. ATP:dTMP phosphotransferase (EC 2.7.4.12, 2.7.4.13, 2.7.4.9), no gene assigned. KEGG R02094.
- TTP + Cytidine <=> CMP + H+ + dTDP in the cytosol. dTTP:cytidine 5'-phosphotransferase (EC 2.7.1.48), encoded by CPF_RS09840. KEGG R02096.
- ATP + dTDP <=> ADP + TTP in the cytosol. ATP:dTDP phosphotransferase (EC 2.7.4.6), encoded by CPF_RS10845. KEGG R02093.
- dGTP + Cytidine <=> CMP + H+ + dGDP in the cytosol. dGTP:cytidine 5'-phosphotransferase (EC 2.7.1.48), encoded by CPF_RS09840. KEGG R02091.
- dATP + Cytidine <=> CMP + H+ + dADP in the cytosol. dATP:cytidine 5'-phosphotransferase (EC 2.7.1.48), encoded by CPF_RS09840. KEGG R01548.
- NADPH + H+ + trdox <=> NADP + trdrd in the cytosol. NADPH:oxidized-thioredoxin oxidoreductase (EC 1.6.4.5, 1.8.1.9), encoded by CPF_RS13000 and CPF_RS13425. KEGG R02016.
- CTP + trdrd => H2O + dCTP + trdox in the cytosol. 2'-Deoxyuridine 5'-triphosphate:oxydized-thioredoxin 2'-oxidoreductase (EC 1.17.4.2), encoded by CPF_RS13840 and CPF_RS04545. KEGG R02022.
- UTP + trdrd => H2O + dUTP + trdox in the cytosol. 2'-Deoxyuridine 5'-triphosphate:oxydized-thioredoxin 2'-oxidoreductase (EC 1.17.4.2), encoded by CPF_RS13840 and CPF_RS04545. KEGG R02023.
- UDP + trdrd => H2O + dUDP + trdox in the cytosol. 2'-Deoxyuridine 5'-diphosphate:oxidized-thioredoxin 2'-oxidoreductase (EC 1.17.4.1), encoded by CPF_RS13030 or CPF_RS13035. KEGG R02018.
- ATP + CDP <=> ADP + CTP in the cytosol. ATP:CDP phosphotransferase (EC 2.7.4.6), encoded by CPF_RS10845. KEGG R00570.
- ATP + NH3 + UTP <=> ADP + Phosphate + CTP + 2 H+ in the cytosol. UTP:ammonia ligase(ADP-forming) (EC 6.3.4.2), encoded by CPF_RS12055. KEGG R00571.
- H2O + dCMP => Phosphate + Deoxycytidine in the cytosol. 2'-Deoxycytidine 5'-monophosphate phosphohydrolase (EC 3.1.3.-, 3.1.3.5), encoded by CPF_RS10740 and CPF_RS10745. KEGG R01664.
- H2O + H+ + Deoxycytidine => NH3 + Deoxyuridine in the cytosol. Deoxycytidine aminohydrolase (EC 3.5.4.14, 3.5.4.5), encoded by CPF_RS11065. KEGG R02485.
- H2O + H+ + dCMP => NH3 + dUMP in the cytosol. dCMP aminohydrolase (EC 3.5.4.12), encoded by CPF_RS06455. KEGG R01663.
- PRPP + Orotate => PPi + H+ + Orotidylic acid in the cytosol. Orotidine-5'-phosphate:diphosphate phospho-alpha-D-ribosyl-transferase (EC 2.4.2.10), encoded by CPF_RS06735. KEGG R01870.
- H+ + Orotidylic acid => CO2 + UMP in the cytosol. orotidine-5'-phosphate carboxy-lyase (UMP-forming) (EC 4.1.1.23), encoded by CPF_RS06750. KEGG R00965.
- H2O + S-Dihydroorotate <=> H+ + N-Carbamoyl-L-aspartate in the cytosol. (S)-Dihydroorotate amidohydrolase (EC 3.5.2.3), encoded by CPF_RS06755. KEGG R01993.
- H2O + 2',3'-Cyclic CMP => H+ + 3'-CMP in the cytosol. 2',3'-Cyclic CMP 3'-nucleotidohydrolase (EC 3.1.4.16), encoded by CPF_RS10740 and CPF_RS10745 and CPF_RS11785. KEGG R03929.
- H2O + CMP => Phosphate + Cytidine in the cytosol. Cytidine-5'-monophosphate phosphohydrolase (EC 3.1.3.5, 3.1.3.91), encoded by CPF_RS10740 and CPF_RS10745. KEGG R00511.
- GTP + Cytidine <=> GDP + CMP + H+ in the cytosol. GTP:cytidine 5'-phosphotransferase (EC 2.7.1.-, 2.7.1.48), encoded by CPF_RS09840 or CPF_RS07560. KEGG R00517.
- ATP + Cytidine <=> ADP + CMP + H+ in the cytosol. ATP:cytidine 5'-phosphotransferase (EC 2.7.1.-, 2.7.1.213, 2.7.1.48), encoded by CPF_RS09840 or CPF_RS07560. KEGG R00513.
- UTP + Cytidine <=> UDP + CMP + H+ in the cytosol. UTP:cytidine 5'-phosphotransferase (EC 2.7.1.48), encoded by CPF_RS09840 or CPF_RS07560. KEGG R00516.
- H2O + H+ + Cytidine => NH3 + Uridine in the cytosol. Cytidine aminohydrolase (EC 3.5.4.5), encoded by CPF_RS11065. KEGG R01878.
- H2O + 2',3'-Cyclic UMP => H+ + 3'-UMP in the cytosol. 2',3'-Cyclic UMP 3'-nucleotidohydrolase (EC 3.1.4.16), encoded by CPF_RS10740 and CPF_RS10745 and CPF_RS11785. KEGG R03538.
- H2O + H+ + 5-Methylcytosine => NH3 + Thymine in the cytosol. 5-Methylcytosine aminohydrolase (EC 3.5.4.1), encoded by CPF_RS03725. KEGG R01411.
- H2O + 2 ATP + L-Glutamine + H2CO3 => 2 ADP + Phosphate + L-Glutamate + 2 H+ + Carbamoylphosphate in the cytosol. hydrogen-carbonate:L-glutamine amido-ligase (ADP-forming, carbamate-phosphorylating) (EC 6.3.5.5), encoded by CPF_RS14170 and CPF_RS14165. KEGG R00575.
- L-Aspartate + Carbamoylphosphate => Phosphate + H+ + N-Carbamoyl-L-aspartate in the cytosol. Carbamoyl-phosphate:L-aspartate carbamoyltransferase (EC 2.1.3.2), encoded by CPF_RS06765. KEGG R01397.
- ATP + UDP <=> ADP + UTP in the cytosol. ATP:UDP phosphotransferase (EC 2.7.4.6), encoded by CPF_RS10845. KEGG R00156.
- H2O + ATP + L-Glutamine + UTP => ADP + Phosphate + L-Glutamate + CTP + 2 H+ in the cytosol. UTP:L-glutamine amido-ligase (ADP-forming) (EC 6.3.4.2), encoded by CPF_RS12055. KEGG R00573.

Genes: CPF_RS06545, CPF_RS10845, CPF_RS09840, CPF_RS10740, CPF_RS10745, CPF_RS13840, CPF_RS04545, CPF_RS06750, CPF_RS03725, CPF_RS06455, CPF_RS06735, CPF_RS06755, CPF_RS07560, CPF_RS11785, CPF_RS12035, CPF_RS09410, CPF_RS06090, CPF_RS13080, CPF_RS06525, CPF_RS06895, CPF_RS10235, CPF_RS12430, CPF_RS12005, CPF_RS10230, CPF_RS12055, CPF_RS06765, CPF_RS14170, CPF_RS14165, CPF_RS10025, CPF_RS01890, CPF_RS11065, CPF_RS13030, CPF_RS13035, CPF_RS01940, CPF_RS08025, CPF_RS13780, CPF_RS03335, CPF_RS08360, CPF_RS13000, CPF_RS13425